Cardiolipin Biosynthesis CL(a-13:0/i-14:0/16:0/i-21:0) (SMP0559326)

Organism: Bos taurus
Category: Metabolite Pathway / Metabolic
Propagated by homology from SMP0388126

Summary
Cardiolipin (CL) is an important component of the inner mitochondrial membrane where it constitutes about 20% of the total lipid composition. It is essential for the optimal function of numerous enzymes that are involved in mitochondrial energy metabolism (Wikipedia). Cardiolipin biosynthesis occurs mainly in the mitochondria, but there also exists an alternative synthesis route for CDP-diacylglycerol that takes place in the endoplasmic reticulum. This second route may supplement this pathway. All membrane-localized enzymes are coloured dark green in the image. First, dihydroxyacetone phosphate (or glycerone phosphate) from glycolysis is used by the cytosolic enzyme glycerol-3-phosphate dehydrogenase [NAD(+)] to synthesize sn-glycerol 3-phosphate. Second, the mitochondrial outer membrane enzyme glycerol-3-phosphate acyltransferase esterifies an acyl-group to the sn-1 position of sn-glycerol 3-phosphate to form 1-acyl-sn-glycerol 3-phosphate (lysophosphatidic acid or LPA). Third, the enzyme 1-acyl-sn-glycerol-3-phosphate acyltransferase converts LPA into phosphatidic acid (PA or 1,2-diacyl-sn-glycerol 3-phosphate) by esterifying an acyl-group to the sn-2 position of the glycerol backbone. PA is then transferred to the inner mitochondrial membrane to continue cardiolipin synthesis. Fourth, magnesium-dependent phosphatidate cytidylyltransferase catalyzes the conversion of PA into CDP-diacylglycerol. Fifth, CDP-diacylglycerol--glycerol-3-phosphate 3-phosphatidyltransferase synthesizes phosphatidylglycerophosphate (PGP). Sixth, phosphatidylglycerophosphatase and protein-tyrosine phosphatase dephosphorylates PGP to form phosphatidylglycerol (PG). Last, cardiolipin synthase catalyzes the synthesis of cardiolipin by transferring a phosphatidyl group from a second CDP-diacylglycerol to PG. It requires a divalent metal cation cofactor.

Proteins
Glycerol-3-phosphate dehydrogenase [NAD(+)], cytoplasmic (GPD1, Q5EA88); Glycerol-3-phosphate dehydrogenase [NAD(+)], cytoplasmic (GPD1, Q2HJE6); Phosphatidate cytidylyltransferase 2 (CDS2, A0JNC1); CDP-diacylglycerol--glycerol-3-phosphate 3-phosphatidyltransferase, mitochondrial (PGS1, Q2KJ28); Glycerol-3-phosphate acyltransferase; 1-Acyl-sn-glycerol-3-phosphate acyltransferase epsilon; Phosphatidylglycerophosphatase and protein-tyrosine phosphatase 1; Cardiolipin synthase

Genes in the diagram
GPAM, AGPAT4, PTPMT1, CRLS1

Metabolites
Anteisotridecanoyl-CoA; CDP-DG(a-13:0/i-14:0); Coenzyme A; Cytidine monophosphate; Cytidine triphosphate; Dihydroxyacetone phosphate; Glycerol 3-phosphate; Hydrogen Ion; Isotetradecanoyl-CoA; LysoPA(a-13:0/0:0); NAD; NADH; PA(a-13:0/i-14:0); PG(16:0/16:0); PGP(a-13:0/i-14:0); Phosphate; Pyrophosphate; Water

Reactions among these elements
1. Dihydroxyacetone phosphate + NADH => Glycerol 3-phosphate + NAD; catalysed by Glycerol-3-phosphate dehydrogenase [NAD(+)], cytoplasmic (GPD1)
2. Anteisotridecanoyl-CoA + Glycerol 3-phosphate => Coenzyme A + LysoPA(a-13:0/0:0); catalysed by Glycerol-3-phosphate acyltransferase
3. LysoPA(a-13:0/0:0) + Isotetradecanoyl-CoA => PA(a-13:0/i-14:0) + Coenzyme A; catalysed by 1-Acyl-sn-glycerol-3-phosphate acyltransferase epsilon
4. Cytidine triphosphate + PA(a-13:0/i-14:0) => Pyrophosphate + CDP-DG(a-13:0/i-14:0); catalysed by Phosphatidate cytidylyltransferase 2
5. CDP-DG(a-13:0/i-14:0) + Glycerol 3-phosphate => PGP(a-13:0/i-14:0) + Cytidine monophosphate; catalysed by CDP-diacylglycerol--glycerol-3-phosphate 3-phosphatidyltransferase, mitochondrial

References
PMID 16305752, PMID 16276094, PMID 19393038